Lipopolysaccharide Biosynthesis / Recycling in an organism or community that the file does not name
Subsystem of ModelinRefCondition_acglu (SystemsBioinformatics/cbmpy), a genome-scale metabolic model of an organism or community that the file does not name. It holds 5 reactions.
The model file names no subsystems; reactions are grouped by the subsystem or pathway that their identifiers have in BiGG, VMH, KEGG or MetaCyc, so a group may be only a fragment of its pathway.

- (R)-3-Hydroxytetradecanoyl-[acyl-carrier protein] + UDP-N-acetyl-D-glucosamine ⇌ acyl carrier protein + UDP-3-O-(3-hydroxytetradecanoyl)-N-acetylglucosamine in the cytosol. UDP-N-acetylglucosamine acyltransferase (EC 2.3.1.129), no gene assigned.
- H2O + UDP-3-O-(3-hydroxytetradecanoyl)-N-acetylglucosamine → Acetate + UDP-3-O-(3-hydroxytetradecanoyl)-D-glucosamine in the cytosol. UDP-3-O-acetylglucosamine deacetylase (EC 3.5.1.108), no gene assigned.
- (R)-3-Hydroxytetradecanoyl-[acyl-carrier protein] + UDP-3-O-(3-hydroxytetradecanoyl)-D-glucosamine → H+ + acyl carrier protein + UDP-2,3-bis(3-hydroxytetradecanoyl)glucosamine in the cytosol. UDP-3-O-(3-hydroxymyristoyl)glucosamine acyltransferase (EC 2.3.1.191), no gene assigned.
- H2O + UDP-2,3-bis(3-hydroxytetradecanoyl)glucosamine → 2 H+ + 2,3-Bis(3-hydroxytetradecanoyl)-beta-D-glucosaminyl 1-phosphate + UMP in the cytosol. UDP-sugar hydrolase (EC 3.6.1.54), no gene assigned.
- 2,3-Bis(3-hydroxytetradecanoyl)-beta-D-glucosaminyl 1-phosphate + UDP-2,3-bis(3-hydroxytetradecanoyl)glucosamine → H+ + UDP + Lipid A Disaccharide in the cytosol. Lipid A disaccaride synthase (EC 2.4.1.182), no gene assigned.